One subsystem of AGORA2 Escherichia coli 2726950, a genome-scale metabolic model of Escherichia coli 2726950, version 2.01: 1150 reactions (part 5 of 5).

930. beta-glucuronidase reaction product export SKF 104557  (N-Despropyl Ropinirole), periplasmatic
   SKF 104557 (N-Despropyl Ropinirole) [cytosol] → SKF 104557 (N-Despropyl Ropinirole) [periplasm]

931. SKF 104557  (N-Despropyl Ropinirole) diffusion extracellular to periplasm
   SKF 104557 (N-Despropyl Ropinirole) [extracellular space] ⇌ SKF 104557 (N-Despropyl Ropinirole) [periplasm]

932. SKF 96990 Glucuronide diffusion extracellular to periplasm
   SKF 96990 Glucuronide [extracellular space] ⇌ SKF 96990 Glucuronide [periplasm]

933. Glucuronate transport in via proton symport SKF 96990 Glucuronide, periplasmatic
   proton [periplasm] + SKF 96990 Glucuronide [periplasm] → proton [cytosol] + SKF 96990 Glucuronide [cytosol]

934. beta-glucuronidase reaction product export SKF 96990, periplasmatic
   SKF 96990 [cytosol] → SKF 96990 [periplasm]

935. SKF 96990 diffusion extracellular to periplasm
   SKF 96990 [extracellular space] ⇌ SKF 96990 [periplasm]

936. SKF 89124 Glucuronide diffusion extracellular to periplasm
   SKF 89124 Glucuronide [extracellular space] ⇌ SKF 89124 Glucuronide [periplasm]

937. Glucuronate transport in via proton symport SKF 89124 Glucuronide, periplasmatic
   proton [periplasm] + SKF 89124 Glucuronide [periplasm] → proton [cytosol] + SKF 89124 Glucuronide [cytosol]

938. beta-glucuronidase reaction product export Hydroxy Ropinirole, periplasmatic
   Hydroxy Ropinirole [cytosol] → Hydroxy Ropinirole [periplasm]

939. Hydroxy Ropinirole diffusion extracellular to periplasm
   Hydroxy Ropinirole [extracellular space] ⇌ Hydroxy Ropinirole [periplasm]

940. rosuvastatin-glucuronide diffusion extracellular to periplasm
   rosuvastatin-glucuronide [extracellular space] ⇌ rosuvastatin-glucuronide [periplasm]

941. Glucuronate transport in via proton symport rosuvastatin-glucuronide, periplasmatic
   proton [periplasm] + rosuvastatin-glucuronide [periplasm] → proton [cytosol] + rosuvastatin-glucuronide [cytosol]

942. beta-glucuronidase reaction product export rosuvastatin, periplasmatic
   rosuvastatin [cytosol] → rosuvastatin [periplasm]

943. rosuvastatin diffusion extracellular to periplasm
   rosuvastatin [extracellular space] ⇌ rosuvastatin [periplasm]

944. R-6-Hydroxywarfarin Glucuronate diffusion extracellular to periplasm
   R-6-Hydroxywarfarin Glucuronate [extracellular space] ⇌ R-6-Hydroxywarfarin Glucuronate [periplasm]

945. Glucuronate transport in via proton symport R-6-Hydroxywarfarin Glucuronate, periplasmatic
   R-6-Hydroxywarfarin Glucuronate [periplasm] + proton [periplasm] → R-6-Hydroxywarfarin Glucuronate [cytosol] + proton [cytosol]

946. beta-glucuronidase reaction product export R-6-Hydroxywarfarin, periplasmatic
   R-6-Hydroxywarfarin [cytosol] → R-6-Hydroxywarfarin [periplasm]

947. R-6-Hydroxywarfarin diffusion extracellular to periplasm
   R-6-Hydroxywarfarin [extracellular space] ⇌ R-6-Hydroxywarfarin [periplasm]

948. R-7-Hydroxy Warfarin Glucuronate diffusion extracellular to periplasm
   R-7-Hydroxy Warfarin Glucuronate [extracellular space] ⇌ R-7-Hydroxy Warfarin Glucuronate [periplasm]

949. Glucuronate transport in via proton symport R-7-Hydroxy Warfarin Glucuronate, periplasmatic
   R-7-Hydroxy Warfarin Glucuronate [periplasm] + proton [periplasm] → R-7-Hydroxy Warfarin Glucuronate [cytosol] + proton [cytosol]

950. beta-glucuronidase reaction product export R-7-Hydroxywarfarin, periplasmatic
   R-7-Hydroxywarfarin [cytosol] → R-7-Hydroxywarfarin [periplasm]

951. R-7-Hydroxywarfarin diffusion extracellular to periplasm
   R-7-Hydroxywarfarin [extracellular space] ⇌ R-7-Hydroxywarfarin [periplasm]

952. R-8-Hydroxywarfarin Glucuronate diffusion extracellular to periplasm
   R-8-Hydroxywarfarin Glucuronate [extracellular space] ⇌ R-8-Hydroxywarfarin Glucuronate [periplasm]

953. Glucuronate transport in via proton symport R-8-Hydroxywarfarin Glucuronate, periplasmatic
   R-8-Hydroxywarfarin Glucuronate [periplasm] + proton [periplasm] → R-8-Hydroxywarfarin Glucuronate [cytosol] + proton [cytosol]

954. beta-glucuronidase reaction product export R-8-Hydroxywarfarin, periplasmatic
   R-8-Hydroxywarfarin [cytosol] → R-8-Hydroxywarfarin [periplasm]

955. R-8-Hydroxywarfarin diffusion extracellular to periplasm
   R-8-Hydroxywarfarin [extracellular space] ⇌ R-8-Hydroxywarfarin [periplasm]

956. Salicin diffusion extracellular to periplasm
   Salicin [extracellular space] ⇌ Salicin [periplasm]

957. salicin transport via PEP:Pyr PTS, periplasmatic
   Phosphoenolpyruvate [cytosol] + Salicin [periplasm] → Pyruvate [cytosol] + Salicin 6-phosphate [cytosol]

958. D-glucitol diffusion extracellular to periplasm
   D-glucitol [extracellular space] ⇌ D-glucitol [periplasm]

959. D sorbitol transport via PEPPyr PTS, periplasmatic
   Phosphoenolpyruvate [cytosol] + D-glucitol [periplasm] → Pyruvate [cytosol] + D-Sorbitol 6-phosphate [cytosol]

960. beta-glucuronidase reaction product export Sb-611855 (Intermediate Of M3), periplasmatic
   Sb-611855 (Intermediate Of M3) [cytosol] → Sb-611855 (Intermediate Of M3) [periplasm]

961. Sb-611855 (Intermediate Of M3) diffusion extracellular to periplasm
   Sb-611855 (Intermediate Of M3) [extracellular space] ⇌ Sb-611855 (Intermediate Of M3) [periplasm]

962. beta-glucuronidase reaction product export Sb_Y (Intermediate Of M4), periplasmatic
   Sb_Y (Intermediate Of M4) [cytosol] → Sb_Y (Intermediate Of M4) [periplasm]

963. Sb_Y (Intermediate Of M4) diffusion extracellular to periplasm
   Sb_Y (Intermediate Of M4) [extracellular space] ⇌ Sb_Y (Intermediate Of M4) [periplasm]

964. SCH 488128 diffusion extracellular to periplasm
   SCH 488128 [extracellular space] ⇌ SCH 488128 [periplasm]

965. Glucuronate transport in via proton symport SCH 488128, periplasmatic
   proton [periplasm] + SCH 488128 [periplasm] → proton [cytosol] + SCH 488128 [cytosol]

966. SCH 57871 Glucuronide diffusion extracellular to periplasm
   SCH 57871 Glucuronide [extracellular space] ⇌ SCH 57871 Glucuronide [periplasm]

967. Glucuronate transport in via proton symport SCH 57871 Glucuronide, periplasmatic
   proton [periplasm] + SCH 57871 Glucuronide [periplasm] → proton [cytosol] + SCH 57871 Glucuronide [cytosol]

968. beta-glucuronidase reaction product export SCH 57871, periplasmatic
   SCH 57871 [cytosol] → SCH 57871 [periplasm]

969. SCH 57871 diffusion extracellular to periplasm
   SCH 57871 [extracellular space] ⇌ SCH 57871 [periplasm]

970. selenite diffusion extracellular to periplasm
   selenite [extracellular space] ⇌ selenite [periplasm]

971. selenate diffusion extracellular to periplasm
   selenate [extracellular space] ⇌ selenate [periplasm]

972. D-serine diffusion extracellular to periplasm
   D-serine [extracellular space] ⇌ D-serine [periplasm]

973. d_Serine transport via proton symport, periplasmatic
   proton [periplasm] + D-serine [periplasm] ⇌ proton [cytosol] + D-serine [cytosol]

974. L-serine diffusion extracellular to periplasm
   L-serine [extracellular space] ⇌ L-serine [periplasm]

975. Major Facilitator (Mfs) Tcdb:2.A.18.8.1, periplasmatic
   proton [periplasm] + L-serine [periplasm] → proton [cytosol] + L-serine [cytosol]

976. Major Facilitator (Mfs) Tcdb:2.A.1.44.1, periplasmatic
   L-serine [periplasm] ⇌ L-serine [cytosol]

977. Nw 1689 Acyl Glucuronide diffusion extracellular to periplasm
   Nw 1689 Acyl Glucuronide [extracellular space] ⇌ Nw 1689 Acyl Glucuronide [periplasm]

978. Glucuronate transport in via proton symport Nw 1689 Acyl Glucuronide, periplasmatic
   proton [periplasm] + Nw 1689 Acyl Glucuronide [periplasm] → proton [cytosol] + Nw 1689 Acyl Glucuronide [cytosol]

979. beta-glucuronidase reaction product export Nw 1689 (N-Dealkylated Safinamide), periplasmatic
   Nw 1689 (N-Dealkylated Safinamide) [cytosol] → Nw 1689 (N-Dealkylated Safinamide) [periplasm]

980. Nw 1689 (N-Dealkylated Safinamide) diffusion extracellular to periplasm
   Nw 1689 (N-Dealkylated Safinamide) [extracellular space] ⇌ Nw 1689 (N-Dealkylated Safinamide) [periplasm]

981. Sulfathiazole Glucuronide diffusion extracellular to periplasm
   Sulfathiazole Glucuronide [extracellular space] ⇌ Sulfathiazole Glucuronide [periplasm]

982. Glucuronate transport in via proton symport Sulfathiazole Glucuronide, periplasmatic
   proton [periplasm] + Sulfathiazole Glucuronide [periplasm] → proton [cytosol] + Sulfathiazole Glucuronide [cytosol]

983. beta-glucuronidase reaction product export Sulfathiazole, periplasmatic
   Sulfathiazole [cytosol] → Sulfathiazole [periplasm]

984. Sulfathiazole diffusion extracellular to periplasm
   Sulfathiazole [extracellular space] ⇌ Sulfathiazole [periplasm]

985. Siroheme diffusion extracellular to periplasm
   Siroheme [extracellular space] ⇌ Siroheme [periplasm]

986. Siroheme transport via ABC system, periplasmatic
   ATP [cytosol] + Water [cytosol] + Siroheme [periplasm] → ADP [cytosol] + proton [cytosol] + hydrogenphosphate [cytosol] + Siroheme [cytosol]

987. simvastatin-acyl-glucuronide diffusion extracellular to periplasm
   simvastatin-acyl-glucuronide [extracellular space] ⇌ simvastatin-acyl-glucuronide [periplasm]

988. Glucuronate transport in via proton symport simvastatin-acyl-glucuronide, periplasmatic
   proton [periplasm] + simvastatin-acyl-glucuronide [periplasm] → proton [cytosol] + simvastatin-acyl-glucuronide [cytosol]

989. 2-Sulfamoylacetylphenol Glucuronide diffusion extracellular to periplasm
   2-Sulfamoylacetylphenol Glucuronide [extracellular space] ⇌ 2-Sulfamoylacetylphenol Glucuronide [periplasm]

990. Glucuronate transport in via proton symport 2-Sulfamoylacetylphenol Glucuronide, periplasmatic
   proton [periplasm] + 2-Sulfamoylacetylphenol Glucuronide [periplasm] → proton [cytosol] + 2-Sulfamoylacetylphenol Glucuronide [cytosol]

991. beta-glucuronidase reaction product export 2-Sulfamoylacetylphenol, periplasmatic
   2-Sulfamoylacetylphenol [cytosol] → 2-Sulfamoylacetylphenol [periplasm]

992. 2-Sulfamoylacetylphenol diffusion extracellular to periplasm
   2-Sulfamoylacetylphenol [extracellular space] ⇌ 2-Sulfamoylacetylphenol [periplasm]

993. beta-glucuronidase reaction product export simvastatin dihydroxy acid form, periplasmatic
   simvastatin dihydroxy acid form [cytosol] → simvastatin dihydroxy acid form [periplasm]

994. simvastatin dihydroxy acid form diffusion extracellular to periplasm
   simvastatin dihydroxy acid form [extracellular space] ⇌ simvastatin dihydroxy acid form [periplasm]

995. SN38 glucuronide diffusion extracellular to periplasm
   SN38 glucuronide [extracellular space] ⇌ SN38 glucuronide [periplasm]

996. Glucuronate transport in via proton symport SN38 glucuronide, periplasmatic
   proton [periplasm] + SN38 glucuronide [periplasm] → proton [cytosol] + SN38 glucuronide [cytosol]

997. beta-glucuronidase reaction product export SN-38 (active metabolite of irinotecan), periplasmatic
   SN-38 [cytosol] → SN-38 [periplasm]

998. SN-38 diffusion extracellular to periplasm
   SN-38 [extracellular space] ⇌ SN-38 [periplasm]

999. sulfate diffusion extracellular to periplasm
   sulfate [extracellular space] ⇌ sulfate [periplasm]

1000. sulfate transport in via proton symport, periplasmatic
   proton [periplasm] + sulfate [periplasm] ⇌ proton [cytosol] + sulfate [cytosol]

1001. sulfate transport via ABC system, periplasmatic, EC 3.6.3.25
   ATP [cytosol] + Water [cytosol] + sulfate [periplasm] → ADP [cytosol] + proton [cytosol] + hydrogenphosphate [cytosol] + sulfate [cytosol]

1002. Spermidine diffusion extracellular to periplasm
   Spermidine [extracellular space] ⇌ Spermidine [periplasm]

1003. spermidine transport via ABC system, periplasmatic, EC 3.6.3.31
   ATP [cytosol] + Water [cytosol] + Spermidine [periplasm] → ADP [cytosol] + proton [cytosol] + hydrogenphosphate [cytosol] + Spermidine [cytosol]

1004. Sulfinpyrazone Glucuronide diffusion extracellular to periplasm
   Sulfinpyrazone Glucuronide [extracellular space] ⇌ Sulfinpyrazone Glucuronide [periplasm]

1005. Glucuronate transport in via proton symport Sulfinpyrazone Glucuronide, periplasmatic
   proton [periplasm] + Sulfinpyrazone Glucuronide [periplasm] → proton [cytosol] + Sulfinpyrazone Glucuronide [cytosol]

1006. Sulfinpyrazone Sulfone Glucuronide diffusion extracellular to periplasm
   Sulfinpyrazone Sulfone Glucuronide [extracellular space] ⇌ Sulfinpyrazone Sulfone Glucuronide [periplasm]

1007. Glucuronate transport in via proton symport Sulfinpyrazone Sulfone Glucuronide, periplasmatic
   proton [periplasm] + Sulfinpyrazone Sulfone Glucuronide [periplasm] → proton [cytosol] + Sulfinpyrazone Sulfone Glucuronide [cytosol]

1008. beta-glucuronidase reaction product export Sulfinpyrazone Sulfone, periplasmatic
   Sulfinpyrazone Sulfone [cytosol] → Sulfinpyrazone Sulfone [periplasm]

1009. Sulfinpyrazone Sulfone diffusion extracellular to periplasm
   Sulfinpyrazone Sulfone [extracellular space] ⇌ Sulfinpyrazone Sulfone [periplasm]

1010. beta-glucuronidase reaction product export Sulfinpyrazone, periplasmatic
   Sulfinpyrazone [cytosol] → Sulfinpyrazone [periplasm]

1011. Sulfinpyrazone diffusion extracellular to periplasm
   Sulfinpyrazone [extracellular space] ⇌ Sulfinpyrazone [periplasm]

1012. Sitagliptin M3 (Ether Glucuronide Conjugate Of A Hydroxylated Derivative) diffusion extracellular to periplasm
   Sitagliptin M3 (Ether Glucuronide Conjugate Of A Hydroxylated Derivative) [extracellular space] ⇌ Sitagliptin M3 (Ether Glucuronide Conjugate Of A Hydroxylated Derivative) [periplasm]

1013. Glucuronate transport in via proton symport Sitagliptin M3 (Ether Glucuronide Conjugate Of A Hydroxylated Derivative), periplasm... <Preview truncated at 128 characters>
   proton [periplasm] + Sitagliptin M3 (Ether Glucuronide Conjugate Of A Hydroxylated Derivative) [periplasm] → proton [cytosol] + Sitagliptin M3 (Ether Glucuronide Conjugate Of A Hydroxylated Derivative) [cytosol]

1014. Sitagliptin M4 (N-Carbomyl Glucuronide Conjugate) diffusion extracellular to periplasm
   Sitagliptin M4 (N-Carbomyl Glucuronide Conjugate) [extracellular space] ⇌ Sitagliptin M4 (N-Carbomyl Glucuronide Conjugate) [periplasm]

1015. Glucuronate transport in via proton symport Sitagliptin M4 (N-Carbomyl Glucuronide Conjugate), periplasmatic
   proton [periplasm] + Sitagliptin M4 (N-Carbomyl Glucuronide Conjugate) [periplasm] → proton [cytosol] + Sitagliptin M4 (N-Carbomyl Glucuronide Conjugate) [cytosol]

1016. beta-glucuronidase reaction product export Sitagliptin, periplasmatic
   Sitagliptin [cytosol] → Sitagliptin [periplasm]

1017. Sitagliptin diffusion extracellular to periplasm
   Sitagliptin [extracellular space] ⇌ Sitagliptin [periplasm]

1018. Stachyose diffusion extracellular to periplasm
   Stachyose [extracellular space] ⇌ Stachyose [periplasm]

1019. stachyose transport via ABC system (import), periplasmatic
   ATP [cytosol] + Water [cytosol] + Stachyose [periplasm] → ADP [cytosol] + proton [cytosol] + hydrogenphosphate [cytosol] + Stachyose [cytosol]

1020. Sucrose diffusion extracellular to periplasm
   Sucrose [extracellular space] ⇌ Sucrose [periplasm]

1021. sucrose transport via PEP:Pyr PTS, periplasmatic
   Phosphoenolpyruvate [cytosol] + Sucrose [periplasm] → Pyruvate [cytosol] + Sucrose 6-phosphate [cytosol]

1022. sulfoacetate diffusion extracellular to periplasm
   sulfoacetate [extracellular space] ⇌ sulfoacetate [periplasm]

1023. sulfoacetate transport via ABC system, periplasmatic
   ATP [cytosol] + Water [cytosol] + sulfoacetate [periplasm] → ADP [cytosol] + proton [cytosol] + hydrogenphosphate [cytosol] + sulfoacetate [cytosol]

1024. S-4-Hydroxywarfarin Glucuronate diffusion extracellular to periplasm
   S-4-Hydroxywarfarin Glucuronate [extracellular space] ⇌ S-4-Hydroxywarfarin Glucuronate [periplasm]

1025. Glucuronate transport in via proton symport S-4-Hydroxywarfarin Glucuronate, periplasmatic
   S-4-Hydroxywarfarin Glucuronate [periplasm] + proton [periplasm] → S-4-Hydroxywarfarin Glucuronate [cytosol] + proton [cytosol]

1026. beta-glucuronidase reaction product export S-4-Hydroxywarfarin, periplasmatic
   S-4-Hydroxywarfarin [cytosol] → S-4-Hydroxywarfarin [periplasm]

1027. S-4-Hydroxywarfarin diffusion extracellular to periplasm
   S-4-Hydroxywarfarin [extracellular space] ⇌ S-4-Hydroxywarfarin [periplasm]

1028. S-6-Hydroxywarfarin Glucuronate diffusion extracellular to periplasm
   S-6-Hydroxywarfarin Glucuronate [extracellular space] ⇌ S-6-Hydroxywarfarin Glucuronate [periplasm]

1029. Glucuronate transport in via proton symport S-6-Hydroxywarfarin Glucuronate, periplasmatic
   S-6-Hydroxywarfarin Glucuronate [periplasm] + proton [periplasm] → S-6-Hydroxywarfarin Glucuronate [cytosol] + proton [cytosol]

1030. beta-glucuronidase reaction product export S-6-Hydroxywarfarin, periplasmatic
   S-6-Hydroxywarfarin [cytosol] → S-6-Hydroxywarfarin [periplasm]

1031. S-6-Hydroxywarfarin diffusion extracellular to periplasm
   S-6-Hydroxywarfarin [extracellular space] ⇌ S-6-Hydroxywarfarin [periplasm]

1032. D-Tagaturonate diffusion extracellular to periplasm
   D-Tagaturonate [extracellular space] ⇌ D-Tagaturonate [periplasm]

1033. D-Tagaturonate transport via ABC system, periplasmatic
   ATP [cytosol] + Water [cytosol] + D-Tagaturonate [periplasm] → ADP [cytosol] + proton [cytosol] + hydrogenphosphate [cytosol] + D-Tagaturonate [cytosol]

1034. N-(2-Methyl-3-Chlorophenyl)-Anthranilic Acid diffusion extracellular to periplasm
   N-(2-Methyl-3-Chlorophenyl)-Anthranilic Acid [extracellular space] ⇌ N-(2-Methyl-3-Chlorophenyl)-Anthranilic Acid [periplasm]

1035. Glucuronate transport in via proton symport N-(2-Methyl-3-Chlorophenyl)-Anthranilic Acid, periplasmatic
   proton [periplasm] + N-(2-Methyl-3-Chlorophenyl)-Anthranilic Acid [periplasm] → proton [cytosol] + N-(2-Methyl-3-Chlorophenyl)-Anthranilic Acid [cytosol]

1036. Taurine diffusion extracellular to periplasm
   Taurine [extracellular space] ⇌ Taurine [periplasm]

1037. taurine transport via ABC system, periplasmatic, EC 3.6.3.36
   ATP [cytosol] + Water [cytosol] + Taurine [periplasm] → ADP [cytosol] + proton [cytosol] + hydrogenphosphate [cytosol] + Taurine [cytosol]

1038. Taurocholate diffusion extracellular to periplasm
   taurocholate [extracellular space] ⇌ taurocholate [periplasm]

1039. taurochenodeoxycholate diffusion extracellular to periplasm
   taurochenodeoxycholate [extracellular space] ⇌ taurochenodeoxycholate [periplasm]

1040. Taurodeoxycholic acid diffusion extracellular to periplasm
   Taurodeoxycholic acid [extracellular space] ⇌ Taurodeoxycholic acid [periplasm]

1041. Troglitazone Glucuronide diffusion extracellular to periplasm
   Troglitazone Glucuronide [extracellular space] ⇌ Troglitazone Glucuronide [periplasm]

1042. Glucuronate transport in via proton symport Troglitazone Glucuronide, periplasmatic
   proton [periplasm] + Troglitazone Glucuronide [periplasm] → proton [cytosol] + Troglitazone Glucuronide [cytosol]

1043. beta-glucuronidase reaction product export Troglitazone, periplasmatic
   Troglitazone [cytosol] → Troglitazone [periplasm]

1044. Troglitazone diffusion extracellular to periplasm
   Troglitazone [extracellular space] ⇌ Troglitazone [periplasm]

1045. Tetrahydrofolate secretion, periplasmatic
   5,6,7,8-Tetrahydrofolate [cytosol] → 5,6,7,8-Tetrahydrofolate [periplasm]

1046. 5,6,7,8-Tetrahydrofolate diffusion extracellular to periplasm
   5,6,7,8-Tetrahydrofolate [extracellular space] ⇌ 5,6,7,8-Tetrahydrofolate [periplasm]

1047. Thiamin diffusion extracellular to periplasm
   Thiamin [extracellular space] ⇌ Thiamin [periplasm]

1048. thiamine transport via ABC system, periplasmatic
   ATP [cytosol] + Water [cytosol] + Thiamin [periplasm] → ADP [cytosol] + proton [cytosol] + hydrogenphosphate [cytosol] + Thiamin [cytosol]

1049. Thiamine export via diffusion, periplasmatic
   Thiamin [cytosol] → Thiamin [periplasm]

1050. L-threonine diffusion extracellular to periplasm
   L-threonine [extracellular space] ⇌ L-threonine [periplasm]

1051. L-threonine reversible transport via proton symport, periplasmatic
   proton [periplasm] + L-threonine [periplasm] ⇌ proton [cytosol] + L-threonine [cytosol]

1052. beta-glucuronidase reaction product export thiomethyl-sulphoxide-conjugate-acetaminophen, periplasmatic
   thiomethyl-sulphoxide-conjugate-acetaminophen [cytosol] → thiomethyl-sulphoxide-conjugate-acetaminophen [periplasm]

1053. thiomethyl-sulphoxide-conjugate-acetaminophen diffusion extracellular to periplasm
   thiomethyl-sulphoxide-conjugate-acetaminophen [extracellular space] ⇌ thiomethyl-sulphoxide-conjugate-acetaminophen [periplasm]

1054. Thymidine diffusion extracellular to periplasm
   Thymidine [extracellular space] ⇌ Thymidine [periplasm]

1055. Thymidine Transport in via Proton Symport Reversible, periplasmatic
   proton [periplasm] + Thymidine [periplasm] ⇌ proton [cytosol] + Thymidine [cytosol]

1056. Thymidine Transport in via Sodium Symport, periplasmatic
   Sodium [periplasm] + Thymidine [periplasm] → Sodium [cytosol] + Thymidine [cytosol]

1057. beta-glucuronidase reaction product export Tolfenamic Acid 1A, periplasmatic
   Tolfenamic Acid 1A [cytosol] → Tolfenamic Acid 1A [periplasm]

1058. Tolfenamic Acid 1A diffusion extracellular to periplasm
   Tolfenamic Acid 1A [extracellular space] ⇌ Tolfenamic Acid 1A [periplasm]

1059. beta-glucuronidase reaction product export Tolfenamic Acid 1B, periplasmatic
   Tolfenamic Acid 1B [cytosol] → Tolfenamic Acid 1B [periplasm]

1060. Tolfenamic Acid 1B diffusion extracellular to periplasm
   Tolfenamic Acid 1B [extracellular space] ⇌ Tolfenamic Acid 1B [periplasm]

1061. beta-glucuronidase reaction product export Tolfenamic Acid 1X, periplasmatic
   Tolfenamic Acid 1X [cytosol] → Tolfenamic Acid 1X [periplasm]

1062. Tolfenamic Acid 1X diffusion extracellular to periplasm
   Tolfenamic Acid 1X [extracellular space] ⇌ Tolfenamic Acid 1X [periplasm]

1063. beta-glucuronidase reaction product export Tolfenamic Acid 2A, periplasmatic
   Tolfenamic Acid 2A [cytosol] → Tolfenamic Acid 2A [periplasm]

1064. Tolfenamic Acid 2A diffusion extracellular to periplasm
   Tolfenamic Acid 2A [extracellular space] ⇌ Tolfenamic Acid 2A [periplasm]

1065. beta-glucuronidase reaction product export Tolfenamic Acid 2, periplasmatic
   Tolfenamic Acid 2 [cytosol] → Tolfenamic Acid 2 [periplasm]

1066. Tolfenamic Acid 2 diffusion extracellular to periplasm
   Tolfenamic Acid 2 [extracellular space] ⇌ Tolfenamic Acid 2 [periplasm]

1067. beta-glucuronidase reaction product export Tolfenamic Acid 3, periplasmatic
   Tolfenamic Acid 3 [cytosol] → Tolfenamic Acid 3 [periplasm]

1068. Tolfenamic Acid 3 diffusion extracellular to periplasm
   Tolfenamic Acid 3 [extracellular space] ⇌ Tolfenamic Acid 3 [periplasm]

1069. beta-glucuronidase reaction product export Tolfenamic Acid 4, periplasmatic
   Tolfenamic Acid 4 [cytosol] → Tolfenamic Acid 4 [periplasm]

1070. Tolfenamic Acid 4 diffusion extracellular to periplasm
   Tolfenamic Acid 4 [extracellular space] ⇌ Tolfenamic Acid 4 [periplasm]

1071. N-(2-Hydroxymethyl-3-Chlorophenyl)-Anthranilic Acid  diffusion extracellular to periplasm
   N-(2-Hydroxymethyl-3-Chlorophenyl)-Anthranilic Acid [extracellular space] ⇌ N-(2-Hydroxymethyl-3-Chlorophenyl)-Anthranilic Acid [periplasm]

1072. Glucuronate transport in via proton symport N-(2-Hydroxymethyl-3-Chlorophenyl)-Anthranilic Acid, periplasmatic
   proton [periplasm] + N-(2-Hydroxymethyl-3-Chlorophenyl)-Anthranilic Acid [periplasm] → proton [cytosol] + N-(2-Hydroxymethyl-3-Chlorophenyl)-Anthranilic Acid [cytosol]

1073. N-(2-Hydroxymethyl-3-Chloro-4-Hydroxyphenyl)-Anthranilic Acid  diffusion extracellular to periplasm
   N-(2-Hydroxymethyl-3-Chloro-4-Hydroxyphenyl)-Anthranilic Acid [extracellular space] ⇌ N-(2-Hydroxymethyl-3-Chloro-4-Hydroxyphenyl)-Anthranilic Acid [periplasm]

1074. Glucuronate transport in via proton symport N-(2-Hydroxymethyl-3-Chloro-4-Hydroxyphenyl)-Anthranilic Acid, periplasmatic
   proton [periplasm] + N-(2-Hydroxymethyl-3-Chloro-4-Hydroxyphenyl)-Anthranilic Acid [periplasm] → proton [cytosol] + N-(2-Hydroxymethyl-3-Chloro-4-Hydroxyphenyl)-Anthranilic Acid [cytosol]

1075. N-(2-Formyl-3-Chlorophenyl) Anthranilic Acid  diffusion extracellular to periplasm
   N-(2-Formyl-3-Chlorophenyl) Anthranilic Acid [extracellular space] ⇌ N-(2-Formyl-3-Chlorophenyl) Anthranilic Acid [periplasm]

1076. Glucuronate transport in via proton symport N-(2-Formyl-3-Chlorophenyl) Anthranilic Acid, periplasmatic
   proton [periplasm] + N-(2-Formyl-3-Chlorophenyl) Anthranilic Acid [periplasm] → proton [cytosol] + N-(2-Formyl-3-Chlorophenyl) Anthranilic Acid [cytosol]

1077. Tolfenamic Acid M4A diffusion extracellular to periplasm
   Tolfenamic Acid M4A [extracellular space] ⇌ Tolfenamic Acid M4A [periplasm]

1078. Glucuronate transport in via proton symport Tolfenamic Acid M4A, periplasmatic
   proton [periplasm] + Tolfenamic Acid M4A [periplasm] → proton [cytosol] + Tolfenamic Acid M4A [cytosol]

1079. N-(2-Methyl-3- Chloro-4-Hydroxyphenyl)-Anthranilic Acid  diffusion extracellular to periplasm
   N-(2-Methyl-3- Chloro-4-Hydroxyphenyl)-Anthranilic Acid [extracellular space] ⇌ N-(2-Methyl-3- Chloro-4-Hydroxyphenyl)-Anthranilic Acid [periplasm]

1080. Glucuronate transport in via proton symport N-(2-Methyl-3- Chloro-4-Hydroxyphenyl)-Anthranilic Acid, periplasmatic
   proton [periplasm] + N-(2-Methyl-3- Chloro-4-Hydroxyphenyl)-Anthranilic Acid [periplasm] → proton [cytosol] + N-(2-Methyl-3- Chloro-4-Hydroxyphenyl)-Anthranilic Acid [cytosol]

1081. Tolfenamic Acid M5A diffusion extracellular to periplasm
   Tolfenamic Acid M5A [extracellular space] ⇌ Tolfenamic Acid M5A [periplasm]

1082. Glucuronate transport in via proton symport Tolfenamic Acid M5A, periplasmatic
   proton [periplasm] + Tolfenamic Acid M5A [periplasm] → proton [cytosol] + Tolfenamic Acid M5A [cytosol]

1083. Tolfenamic Acid M5B diffusion extracellular to periplasm
   Tolfenamic Acid M5B [extracellular space] ⇌ Tolfenamic Acid M5B [periplasm]

1084. Glucuronate transport in via proton symport Tolfenamic Acid M5B, periplasmatic
   proton [periplasm] + Tolfenamic Acid M5B [periplasm] → proton [cytosol] + Tolfenamic Acid M5B [cytosol]

1085. N-(2-Methyl-3-Chloro-5-Hydroxyphenyl)-Anthranilic Acid  diffusion extracellular to periplasm
   N-(2-Methyl-3-Chloro-5-Hydroxyphenyl)-Anthranilic Acid [extracellular space] ⇌ N-(2-Methyl-3-Chloro-5-Hydroxyphenyl)-Anthranilic Acid [periplasm]

1086. Glucuronate transport in via proton symport N-(2-Methyl-3-Chloro-5-Hydroxyphenyl)-Anthranilic Acid, periplasmatic
   proton [periplasm] + N-(2-Methyl-3-Chloro-5-Hydroxyphenyl)-Anthranilic Acid [periplasm] → proton [cytosol] + N-(2-Methyl-3-Chloro-5-Hydroxyphenyl)-Anthranilic Acid [cytosol]

1087. beta-glucuronidase reaction product export N-(2-Methyl-3-Chloro-5-Hydroxyphenyl)-Anthranilic Acid, periplasmatic
   N-(2-Methyl-3-Chloro-5-Hydroxyphenyl)-Anthranilic Acid [cytosol] → N-(2-Methyl-3-Chloro-5-Hydroxyphenyl)-Anthranilic Acid [periplasm]

1088. N-(2-Carboxy-3-Chlorophenyl)-Anthranilic Acid  diffusion extracellular to periplasm
   N-(2-Carboxy-3-Chlorophenyl)-Anthranilic Acid [extracellular space] ⇌ N-(2-Carboxy-3-Chlorophenyl)-Anthranilic Acid [periplasm]

1089. Glucuronate transport in via proton symport N-(2-Carboxy-3-Chlorophenyl)-Anthranilic Acid, periplasmatic
   proton [periplasm] + N-(2-Carboxy-3-Chlorophenyl)-Anthranilic Acid [periplasm] → proton [cytosol] + N-(2-Carboxy-3-Chlorophenyl)-Anthranilic Acid [cytosol]

1090. N-(2-Methyl-3-Chloro-4-Metoxyphenyl)-Anthranilic Acid  diffusion extracellular to periplasm
   N-(2-Methyl-3-Chloro-4-Metoxyphenyl)-Anthranilic Acid [extracellular space] ⇌ N-(2-Methyl-3-Chloro-4-Metoxyphenyl)-Anthranilic Acid [periplasm]

1091. Glucuronate transport in via proton symport N-(2-Methyl-3-Chloro-4-Metoxyphenyl)-Anthranilic Acid, periplasmatic
   proton [periplasm] + N-(2-Methyl-3-Chloro-4-Metoxyphenyl)-Anthranilic Acid [periplasm] → proton [cytosol] + N-(2-Methyl-3-Chloro-4-Metoxyphenyl)-Anthranilic Acid [cytosol]

1092. beta-glucuronidase reaction product export Tolfenamic Acid, periplasmatic
   Tolfenamic Acid [cytosol] → Tolfenamic Acid [periplasm]

1093. Tolfenamic Acid diffusion extracellular to periplasm
   Tolfenamic Acid [extracellular space] ⇌ Tolfenamic Acid [periplasm]

1094. Telmisartan Glucuronide diffusion extracellular to periplasm
   Telmisartan Glucuronide [extracellular space] ⇌ Telmisartan Glucuronide [periplasm]

1095. Glucuronate transport in via proton symport Telmisartan Glucuronide, periplasmatic
   proton [periplasm] + Telmisartan Glucuronide [periplasm] → proton [cytosol] + Telmisartan Glucuronide [cytosol]

1096. beta-glucuronidase reaction product export Telmisartan, periplasmatic
   Telmisartan [cytosol] → Telmisartan [periplasm]

1097. Telmisartan diffusion extracellular to periplasm
   Telmisartan [extracellular space] ⇌ Telmisartan [periplasm]

1098. beta-glucuronidase reaction product export thiomethyl-conjugate-acetaminophen, periplasmatic
   thiomethyl-conjugate-acetaminophen [cytosol] → thiomethyl-conjugate-acetaminophen [periplasm]

1099. thiomethyl-conjugate-acetaminophen diffusion extracellular to periplasm
   thiomethyl-conjugate-acetaminophen [extracellular space] ⇌ thiomethyl-conjugate-acetaminophen [periplasm]

1100. Trimethylamine N-oxide diffusion extracellular to periplasm
   Trimethylamine N-oxide [extracellular space] ⇌ Trimethylamine N-oxide [periplasm]

1101. trimethylamine diffusion extracellular to periplasm
   trimethylamine [extracellular space] ⇌ trimethylamine [periplasm]

1102. Tolcapone N-Acetyl Amino Glucuronide diffusion extracellular to periplasm
   Tolcapone N-Acetyl Amino Glucuronide [extracellular space] ⇌ Tolcapone N-Acetyl Amino Glucuronide [periplasm]

1103. Glucuronate transport in via proton symport Tolcapone N-Acetyl Amino Glucuronide, periplasmatic
   proton [periplasm] + Tolcapone N-Acetyl Amino Glucuronide [periplasm] → proton [cytosol] + Tolcapone N-Acetyl Amino Glucuronide [cytosol]

1104. beta-glucuronidase reaction product export Tolcapone N-Acetyl Amino Metabolite, periplasmatic
   Tolcapone N-Acetyl Amino Metabolite [cytosol] → Tolcapone N-Acetyl Amino Metabolite [periplasm]

1105. Tolcapone N-Acetyl Amino Metabolite diffusion extracellular to periplasm
   Tolcapone N-Acetyl Amino Metabolite [extracellular space] ⇌ Tolcapone N-Acetyl Amino Metabolite [periplasm]

1106. Tolcapone Amine Glucuronide diffusion extracellular to periplasm
   Tolcapone Amine Glucuronide [extracellular space] ⇌ Tolcapone Amine Glucuronide [periplasm]

1107. Glucuronate transport in via proton symport Tolcapone Amine Glucuronide, periplasmatic
   proton [periplasm] + Tolcapone Amine Glucuronide [periplasm] → proton [cytosol] + Tolcapone Amine Glucuronide [cytosol]

1108. beta-glucuronidase reaction product export Tolcapone Amine Derivative, periplasmatic
   Tolcapone Amine Derivative [cytosol] → Tolcapone Amine Derivative [periplasm]

1109. Tolcapone Amine Derivative diffusion extracellular to periplasm
   Tolcapone Amine Derivative [extracellular space] ⇌ Tolcapone Amine Derivative [periplasm]

1110. Tolcapone 3-Beta-D-Glucuronide diffusion extracellular to periplasm
   Tolcapone 3-Beta-D-Glucuronide [extracellular space] ⇌ Tolcapone 3-Beta-D-Glucuronide [periplasm]

1111. Glucuronate transport in via proton symport Tolcapone 3-Beta-D-Glucuronide, periplasmatic
   proton [periplasm] + Tolcapone 3-Beta-D-Glucuronide [periplasm] → proton [cytosol] + Tolcapone 3-Beta-D-Glucuronide [cytosol]

1112. beta-glucuronidase reaction product export Tolcapone?Ñ?è, periplasmatic
   Tolcapone [cytosol] → Tolcapone [periplasm]

1113. Tolcapone?Ñ?è diffusion extracellular to periplasm
   Tolcapone [extracellular space] ⇌ Tolcapone [periplasm]

1114. beta-glucuronidase reaction product export Tempol Hydroxylamine, periplasmatic
   Tempol Hydroxylamine [cytosol] → Tempol Hydroxylamine [periplasm]

1115. Tempol Hydroxylamine diffusion extracellular to periplasm
   Tempol Hydroxylamine [extracellular space] ⇌ Tempol Hydroxylamine [periplasm]

1116. Tempol 1-O-Glucuronide And 4-O-Glucoside diffusion extracellular to periplasm
   Tempol 1-O-Glucuronide And 4-O-Glucoside [extracellular space] ⇌ Tempol 1-O-Glucuronide And 4-O-Glucoside [periplasm]

1117. Glucuronate transport in via proton symport Tempol 1-O-Glucuronide And 4-O-Glucoside, periplasmatic
   proton [periplasm] + Tempol 1-O-Glucuronide And 4-O-Glucoside [periplasm] → proton [cytosol] + Tempol 1-O-Glucuronide And 4-O-Glucoside [cytosol]

1118. Tempol 4-O-Glucuronide diffusion extracellular to periplasm
   Tempol 4-O-Glucuronide [extracellular space] ⇌ Tempol 4-O-Glucuronide [periplasm]

1119. Glucuronate transport in via proton symport Tempol 4-O-Glucuronide, periplasmatic
   proton [periplasm] + Tempol 4-O-Glucuronide [periplasm] → proton [cytosol] + Tempol 4-O-Glucuronide [cytosol]

1120. beta-glucuronidase reaction product export Tempol 4-O-Glucoside, periplasmatic
   Tempol 4-O-Glucoside [cytosol] → Tempol 4-O-Glucoside [periplasm]

1121. Tempol 4-O-Glucoside diffusion extracellular to periplasm
   Tempol 4-O-Glucoside [extracellular space] ⇌ Tempol 4-O-Glucoside [periplasm]

1122. Trehalose diffusion extracellular to periplasm
   Trehalose [extracellular space] ⇌ Trehalose [periplasm]

1123. trehalose transport via PEP:Pyr PTS, periplasmatic, EC 2.7.1.69
   Phosphoenolpyruvate [cytosol] + Trehalose [periplasm] → Pyruvate [cytosol] + alpha,alpha-Trehalose 6-phosphate [cytosol]

1124. L-tryptophan diffusion extracellular to periplasm
   L-tryptophan [extracellular space] ⇌ L-tryptophan [periplasm]

1125. L-tryptophan reversible transport via proton symport, periplasmatic
   proton [periplasm] + L-tryptophan [periplasm] ⇌ proton [cytosol] + L-tryptophan [cytosol]

1126. thiomethyl-sulphoxide-acetaminophen-glucuronide diffusion extracellular to periplasm
   thiomethyl-sulphoxide-acetaminophen-glucuronide [extracellular space] ⇌ thiomethyl-sulphoxide-acetaminophen-glucuronide [periplasm]

1127. Glucuronate transport in via proton symport thiomethyl-sulphoxide-acetaminophen-glucuronide, periplasmatic
   proton [periplasm] + thiomethyl-sulphoxide-acetaminophen-glucuronide [periplasm] → proton [cytosol] + thiomethyl-sulphoxide-acetaminophen-glucuronide [cytosol]

1128. thiosulfate(2-) diffusion extracellular to periplasm
   thiosulfate(2-) [extracellular space] ⇌ thiosulfate(2-) [periplasm]

1129. thiosulfate transport via ABC system, periplasmatic, EC 3.6.3.25
   ATP [cytosol] + Water [cytosol] + thiosulfate(2-) [periplasm] → ADP [cytosol] + proton [cytosol] + hydrogenphosphate [cytosol] + thiosulfate(2-) [cytosol]

1130. tetradecanoate (n-C14:0) diffusion extracellular to periplasm
   tetradecanoate (n-C14:0) [extracellular space] ⇌ tetradecanoate (n-C14:0) [periplasm]

1131. Tetradecanoate transport via proton symport, periplasmatic
   proton [periplasm] + tetradecanoate (n-C14:0) [periplasm] → proton [cytosol] + tetradecanoate (n-C14:0) [cytosol]

1132. L-tyrosine diffusion extracellular to periplasm
   L-tyrosine [extracellular space] ⇌ L-tyrosine [periplasm]

1133. L-tyrosine reversible transport via proton symport, periplasmatic
   proton [periplasm] + L-tyrosine [periplasm] ⇌ proton [cytosol] + L-tyrosine [cytosol]

1134. uracil diffusion extracellular to periplasm
   uracil [extracellular space] ⇌ uracil [periplasm]

1135. uracil transport in via proton symport, periplasmatic
   proton [periplasm] + uracil [periplasm] → proton [cytosol] + uracil [cytosol]

1136. Uridine diffusion extracellular to periplasm
   Uridine [extracellular space] ⇌ Uridine [periplasm]

1137. Uridine Transport in via Proton Symport Reversible, periplasmatic
   proton [periplasm] + Uridine [periplasm] ⇌ proton [cytosol] + Uridine [cytosol]

1138. Uridine Transport in via Sodium Symport, periplasmatic
   Sodium [periplasm] + Uridine [periplasm] → Sodium [cytosol] + Uridine [cytosol]

1139. L-valine diffusion extracellular to periplasm
   L-valine [extracellular space] ⇌ L-valine [periplasm]

1140. L-valine transport via ABC system, periplasmatic
   ATP [cytosol] + Water [cytosol] + L-valine [periplasm] → ADP [cytosol] + proton [cytosol] + hydrogenphosphate [cytosol] + L-valine [cytosol]

1141. L-valine reversible transport via proton symport, periplasmatic
   proton [periplasm] + L-valine [periplasm] ⇌ proton [cytosol] + L-valine [cytosol]

1142. Xanthine diffusion extracellular to periplasm
   Xanthine [extracellular space] ⇌ Xanthine [periplasm]

1143. xanthine transport in via proton symport, periplasmatic
   proton [periplasm] + Xanthine [periplasm] → proton [cytosol] + Xanthine [cytosol]

1144. xanthosine diffusion extracellular to periplasm
   xanthosine [extracellular space] ⇌ xanthosine [periplasm]

1145. Xanthosine transport via proton symport (periplasm), periplasmatic
   proton [periplasm] + xanthosine [periplasm] ⇌ proton [cytosol] + xanthosine [cytosol]

1146. aldehydo-D-xylose diffusion extracellular to periplasm
   aldehydo-D-xylose [extracellular space] ⇌ aldehydo-D-xylose [periplasm]

1147. D-xylose transport via ABC system, periplasmatic
   ATP [cytosol] + Water [cytosol] + aldehydo-D-xylose [periplasm] → ADP [cytosol] + proton [cytosol] + hydrogenphosphate [cytosol] + aldehydo-D-xylose [cytosol]

1148. D-Xylose Reversible Transport, periplasmatic
   aldehydo-D-xylose [periplasm] ⇌ aldehydo-D-xylose [cytosol]

1149. Zinc diffusion extracellular to periplasm
   Zinc [extracellular space] ⇌ Zinc [periplasm]

1150. zinc transport via ABC system, periplasmatic, EC 3.6.3.5
   ATP [cytosol] + Water [cytosol] + Zinc [periplasm] → ADP [cytosol] + proton [cytosol] + hydrogenphosphate [cytosol] + Zinc [cytosol]

Subsystem: Transport, periplasmatic